Cysteine and methionine metabolism in an organism or community that the file does not name
Subsystem of Generated from BioCyc Pathway/Genome Database (bioasp/shogen), a genome-scale metabolic model of an organism or community that the file does not name. It holds 3 reactions.
The model file names no subsystems; reactions are grouped by the subsystem or pathway that their identifiers have in BiGG, VMH, KEGG or MetaCyc, so a group may be only a fragment of its pathway.

1. S-Adenosyl-L-methionine:L-homocysteine S-methyltransferase (HOMOCYSTEINE-S-METHYLTRANSFERASE-RXN)
   L-homocysteine: C4H9NO2S + S-adenosyl-L-methionine: C15H23N6O5S ⇌ H+: H + L-methionine: C5H11NO2S + S-adenosyl-L-homocysteine: C14H20N6O5S  (CCO-CYTOSOL)

2. D-Cysteine sulfide-lyase (deaminating) (DCYSDESULF-RXN)
   D-cysteine: C3H7NO2S + H2O: H2O ⇌ pyruvate: C3H3O3 + hydrogen sulfide: H2S + ammonia: H3N + H+: H  (CCO-CYTOSOL)

3. O-Succinyl-L-homoserine succinate-lyase (adding cysteine) (METBALT-RXN)
   2 H+: H + 2-oxobutanoate: C4H5O3 + succinate: C4H4O4 + ammonia: H3N ⇌ O-succinyl-L-homoserine: C8H12NO6 + H2O: H2O  (CCO-CYTOSOL)